Cardiolipin Biosynthesis CL(10:0/19:0/a-21:0/25:0) (SMP0178921)

Organism: Homo sapiens
Category: Metabolite Pathway / Metabolic

Description
Cardiolipin (CL) is an important component of the inner mitochondrial membrane where it constitutes about 20% of the total lipid composition. It is essential for the optimal function of numerous enzymes that are involved in mitochondrial energy metabolism (Wikipedia). Cardiolipin biosynthesis occurs mainly in the mitochondria, but there also exists an alternative synthesis route for CDP-diacylglycerol that takes place in the endoplasmic reticulum. This second route may supplement this pathway. All membrane-localized enzymes are coloured dark green in the image. First, dihydroxyacetone phosphate (or glycerone phosphate) from glycolysis is used by the cytosolic enzyme glycerol-3-phosphate dehydrogenase [NAD(+)] to synthesize sn-glycerol 3-phosphate. Second, the mitochondrial outer membrane enzyme glycerol-3-phosphate acyltransferase esterifies an acyl-group to the sn-1 position of sn-glycerol 3-phosphate to form 1-acyl-sn-glycerol 3-phosphate (lysophosphatidic acid or LPA). Third, the enzyme 1-acyl-sn-glycerol-3-phosphate acyltransferase converts LPA into phosphatidic acid (PA or 1,2-diacyl-sn-glycerol 3-phosphate) by esterifying an acyl-group to the sn-2 position of the glycerol backbone. PA is then transferred to the inner mitochondrial membrane to continue cardiolipin synthesis. Fourth, magnesium-dependent phosphatidate cytidylyltransferase catalyzes the conversion of PA into CDP-diacylglycerol. Fifth, CDP-diacylglycerol--glycerol-3-phosphate 3-phosphatidyltransferase synthesizes phosphatidylglycerophosphate (PGP). Sixth, phosphatidylglycerophosphatase and protein-tyrosine phosphatase dephosphorylates PGP to form phosphatidylglycerol (PG). Last, cardiolipin synthase catalyzes the synthesis of cardiolipin by transferring a phosphatidyl group from a second CDP-diacylglycerol to PG. It requires a divalent metal cation cofactor.

References
PMID 16678169, PMID 21173190, PMID 22409430, PMID 16460752, PMID 24549054, PMID 7772607, PMID 14702039, PMID 17974005